One subsystem of . (ModelSEED/MicrobiomeNotebooks), a genome-scale metabolic model of Blautia hansenii DSM 20583: 15 reactions and 17 genes.
The model file names no subsystems; reactions are grouped by the subsystem or pathway that their identifiers have in BiGG, VMH, KEGG or MetaCyc, so a group may be only a fragment of its pathway.

1. ATP:oxaloacetate carboxy-lyase (transphosphorylating;phosphoenolpyruvate-forming), EC 4.1.1.49
   ATP + Oxaloacetate -> ADP + CO2 + Phosphoenolpyruvate  (cytosol)
   Genes: KPMKPI_06235

2. ATP:pyruvate 2-O-phosphotransferase, EC 2.7.1.40
   ADP + Phosphoenolpyruvate + H+ -> ATP + Pyruvate  (cytosol)
   Genes: KPMKPI_05535

3. (S)-Lactate:NAD+ oxidoreductase, EC 1.1.1.27
   NAD + L-Lactate <-> NADH + Pyruvate + H+  (cytosol)
   Genes: KPMKPI_06720

4. pyruvate:thiamin diphosphate acetaldehydetransferase (decarboxylating), EC 1.2.4.1, 2.2.1.6, 4.1.1.1
   Pyruvate + TPP + H+ -> CO2 + 2-Hydroxyethyl-ThPP  (cytosol)
   Genes: KPMKPI_06080 or KPMKPI_08945

5. 2-phospho-D-glycerate hydro-lyase (phosphoenolpyruvate-forming), EC 4.2.1.11
   2-Phospho-D-glycerate <-> H2O + Phosphoenolpyruvate  (cytosol)
   Genes: KPMKPI_10445

6. D-Glyceraldehyde-3-phosphate:NAD+ oxidoreductase(phosphorylating), EC 1.2.1.12, 1.2.1.59
   NAD + Phosphate + Glyceraldehyde3-phosphate <-> NADH + H+ + 1,3-Bisphospho-D-glycerate  (cytosol)
   Genes: KPMKPI_10490

7. ATP:3-phospho-D-glycerate 1-phosphotransferase, EC 2.7.2.3
   ATP + 3-Phosphoglycerate <-> ADP + 1,3-Bisphospho-D-glycerate  (cytosol)
   Genes: KPMKPI_10485

8. D-glyceraldehyde-3-phosphate aldose-ketose-isomerase, EC 5.3.1.1
   Glyceraldehyde3-phosphate <-> Glycerone-phosphate  (cytosol)
   Genes: KPMKPI_04410 or KPMKPI_10480

9. 2-Phospho-D-glycerate 2,3-phosphomutase, EC 5.4.2.1, 5.4.2.11, 5.4.2.12
   2-Phospho-D-glycerate <-> 3-Phosphoglycerate  (cytosol)
   Genes: KPMKPI_06225 or KPMKPI_10450

10. Ethanol:NAD+ oxidoreductase, EC 1.1.1.1, 1.1.1.71
   NAD + Ethanol <-> NADH + H+ + Acetaldehyde  (cytosol)
   Genes: KPMKPI_05735

11. Acetaldehyde:NAD+ oxidoreductase, EC 1.2.1.3, 1.2.1.5
   H2O + NAD + Acetaldehyde -> NADH + Acetate + 2 H+  (cytosol)
   Genes: KPMKPI_11040

12. alpha-D-Glucose 1-phosphate 1,6-phosphomutase, EC 5.4.2.2, 5.4.2.5
   D-glucose-6-phosphate -> Glucose-1-phosphate  (cytosol)
   Genes: KPMKPI_14990

13. D-glucose 1-epimerase, EC 5.1.3.3
   D-Glucose <-> beta-D-Glucose  (cytosol)
   Genes: KPMKPI_06200

14. ATP:alpha-D-glucose 6-phosphotransferase, EC 2.7.1.1, 2.7.1.2
   ATP + ALPHA-D-GLUCOSE <-> ADP + H+ + 6-O-phosphonato-alpha-D-glucopyranose  (cytosol)
   Genes: KPMKPI_03290

15. phosphoglucose mutase, EC 5.4.2.2
   6-O-phosphonato-alpha-D-glucopyranose -> Glucose-1-phosphate  (cytosol)
   Genes: KPMKPI_14990

Genes: KPMKPI_06235, KPMKPI_05535, KPMKPI_10490, KPMKPI_11040, KPMKPI_06720, KPMKPI_04410, KPMKPI_10480, KPMKPI_10485, KPMKPI_06225, KPMKPI_10450, KPMKPI_05735, KPMKPI_06080, KPMKPI_08945, KPMKPI_10445, KPMKPI_14990, KPMKPI_06200, KPMKPI_03290

Subsystem: Glycolysis / Gluconeogenesis